Pathway: Sulfur metabolism - Thauera sp. JM12B12
KEGG pathway thaj00920
Organism: Thauera sp. JM12B12 (Prokaryotes > Bacteria > Betaproteobacteria > Thauera)
Genes are placed on KEGG's reference pathway by orthology. The organism may not use every step.
Only part of this genome's gene assignments is listed here.
Class: Metabolism > Energy metabolism

Cysteine biosynthesis, serine => cysteine (module M00021, complete in this genome):
1) L-Serine => O-Acetyl-L-serine. L-Serine + Acetyl-CoA <=> O-Acetyl-L-serine + CoA (R00586, EC 2.3.1.30). Catalysed by serine O-acetyltransferase: cysE (AAG895_08945).
2) O-Acetyl-L-serine + Hydrogen sulfide => L-Cysteine. O-Acetyl-L-serine + Hydrogen sulfide <=> L-Cysteine + Acetate (R00897, EC 2.5.1.47). Catalysed by cysteine synthase: cysK (AAG895_01660).

Further reactions:
* Sulfate <=> Adenylyl sulfate. ATP + Sulfate <=> Diphosphate + Adenylyl sulfate (R00529, EC 2.7.7.4). Catalysed by sulfate adenylyltransferase subunit 1: cysN (AAG895_03285); sulfate adenylyltransferase subunit 2: cysD (AAG895_03290), cysD (AAG895_10210).

Modules complete in this genome:
* Cysteine biosynthesis, serine => cysteine (M00021)
